Murein Biosynthesis in Escherichia coli str. K-12 substr. MG1655
Subsystem of succinateaerobicNH4 (SBRG/MetPath), a genome-scale metabolic model of Escherichia coli str. K-12 substr. MG1655. It holds 15 reactions and 10 genes.

reaction | equation | compartment | EC | gene rule | PMID
MPTG: Murein polymerizing transglycosylase | 2 Undecaprenyl-diphospho-N-acetylmuramoyl-(N-acetylglucosamine)-L-ala-D-glu-meso-2,6-diaminopimeloyl-D-ala-D-ala [cytosol] => 2 H+ [cytosol] + 2 Undecaprenyl diphosphate [cytosol] + Two linked disacharide pentapeptide murein units (uncrosslinked, middle of chain) [periplasm] | several | - | (mrcA [b3396] and murJ [b1069]) or (mrcB [b0149] and murJ [b1069]) or (murJ [b1069] and pbpC [b2519]) | -
MCTP1App: Murein crosslinking transpeptidase 1A:(A2pm->D-ala) (periplasm) | Two linked disacharide pentapeptide murein units (uncrosslinked, middle of chain) => D-Alanine + Two disacharide linked murein units, pentapeptide crosslinked tetrapeptide (A2pm->D-ala) (middle of chain) | periplasm | - | ftsI [b0084] or mrdA [b0635] or mrcB [b0149] or mrcA [b3396] | -
MDDCP1pp: Murein D,D-carboxypeptidase (murein5px4p) (periplasm) | H2O + Two disacharide linked murein units, pentapeptide crosslinked tetrapeptide (A2pm->D-ala) (middle of chain) => D-Alanine + Two disacharide linked murein units, tetrapeptide corsslinked tetrapeptide (A2pm->D-ala) (middle of chain) | periplasm | 3.4.16.4 | dacA [b0632] or dacB [b3182] or dacC [b0839] or dacD [b2010] | -
MLDCP1App: Murein L,D-carboxypeptidase (murein5px4p) (periplasm) | H2O + Two disacharide linked murein units, pentapeptide crosslinked tetrapeptide (A2pm->D-ala) (middle of chain) => D-Alanyl-D-alanine + Two disacharide linked murein units, tripeptide crosslinked tetrapeptide (A2pm->D-ala) (middle of chain) | periplasm | 3.4.17.13 | - | -
MCTP1Bpp: Murein crosslinking transpeptidase 1B:(A2pm->A2pm) (periplasm) | Two linked disacharide pentapeptide murein units (uncrosslinked, middle of chain) => D-Alanyl-D-alanine + Two disacharide linked murein units, pentapeptide corsslinked tripeptide (A2pm->A2pm) (middle of chain) | periplasm | - | mrcB [b0149] or mrcA [b3396] | -
MLDCP3App: Murein L,D-carboxypeptidase (murein5px3p) (periplasm) | H2O + Two disacharide linked murein units, pentapeptide corsslinked tripeptide (A2pm->A2pm) (middle of chain) => D-Alanyl-D-alanine + Two disacharide linked murein units, tripeptide crosslinked tripeptide (A2pm->A2pm) (middle of chain) | periplasm | 3.4.17.13 | - | -
MDDCP3pp: Murein D,D-carboxypeptidase (murein5p5p) (periplasm) | H2O + Two linked disacharide pentapeptide murein units (uncrosslinked, middle of chain) => D-Alanine + Two linked disacharide pentapeptide and tetrapeptide murein units (uncrosslinked, middle of chain) | periplasm | 3.4.16.4 | dacA [b0632] or dacB [b3182] or dacC [b0839] or dacD [b2010] | -
MDDCP4pp: Murein D,D-carboxypeptidase (murein5p4p) (periplasm) | H2O + Two linked disacharide pentapeptide and tetrapeptide murein units (uncrosslinked, middle of chain) => D-Alanine + Two linked disacharide tetrapeptide murein units (uncrosslinked, middle of chain) | periplasm | 3.4.16.4 | dacA [b0632] or dacB [b3182] or dacC [b0839] or dacD [b2010] | -
MLDCP1Bpp: Murein L,D-carboxypeptidase (murein4p4p) (periplasm) | H2O + Two linked disacharide tetrapeptide murein units (uncrosslinked, middle of chain) => D-Alanine + Two linked disacharide tetrapeptide and tripeptide murein units (uncrosslinked, middle of chain) | periplasm | 3.4.17.13 | - | -
MLDCP2Bpp: Murein L,D-carboxypeptidase (murein4p3p) (periplasm) | H2O + Two linked disacharide tetrapeptide and tripeptide murein units (uncrosslinked, middle of chain) => D-Alanine + Two linked disacharide tripeptide murein units (uncrosslinked, middle of chain) | periplasm | 3.4.17.13 | - | -
MLDCP2App: Murein L,D-carboxypeptidase (murein5p5p) (periplasm) | H2O + Two linked disacharide pentapeptide murein units (uncrosslinked, middle of chain) => D-Alanyl-D-alanine + Two linked disacharide pentapeptide and tripeptide murein units (uncrosslinked, middle of chain) | periplasm | 3.4.17.13 | - | -
MDDCP5pp: Murein D,D-carboxypeptidase (murein5p3p) (periplasm) | H2O + Two linked disacharide pentapeptide and tripeptide murein units (uncrosslinked, middle of chain) => D-Alanine + Two linked disacharide tetrapeptide and tripeptide murein units (uncrosslinked, middle of chain) | periplasm | 3.4.16.4 | dacA [b0632] or dacB [b3182] or dacC [b0839] or dacD [b2010] | -
MPTG2: Murein polymerizing transglycosylase 2 (three linked units) | Undecaprenyl-diphospho-N-acetylmuramoyl-(N-acetylglucosamine)-L-ala-D-glu-meso-2,6-diaminopimeloyl-D-ala-D-ala [cytosol] + Two linked disacharide pentapeptide murein units (uncrosslinked, middle of chain) [periplasm] => H+ [cytosol] + Undecaprenyl diphosphate [cytosol] + Three linked disacharide pentapeptide murein units (uncrosslinked, middle of chain) [periplasm] | several | - | (mrcA [b3396] and murJ [b1069]) or (mrcB [b0149] and murJ [b1069]) or (murJ [b1069] and pbpC [b2519]) | -
MCTP2App: Murein crosslinking transpeptidase 1A:(A2pm->D-ala) (periplasm) | Three linked disacharide pentapeptide murein units (uncrosslinked, middle of chain) => 2 D-Alanine + Three disacharide linked murein units (pentapeptide crosslinked tetrapeptide (A2pm->D-ala) tetrapeptide corsslinked tetrapeptide (A2pm->D-ala)) (middle of chain) | periplasm | - | ftsI [b0084] or mrdA [b0635] or mrcA [b3396] or mrcB [b0149] | -
MDDCP2pp: Murein D,D-carboxypeptidase (murein5px4px4p) (periplasm) | H2O + Three disacharide linked murein units (pentapeptide crosslinked tetrapeptide (A2pm->D-ala) tetrapeptide corsslinked tetrapeptide (A2pm->D-ala)) (middle of chain) => D-Alanine + Three disacharide linked murein units (tetrapeptide crosslinked tetrapeptide (A2pm->D-ala) & tetrapeptide corsslinked tetrapeptide (A2pm->D-ala)) (middle of chain) | periplasm | 3.4.16.4 | dacA [b0632] or dacB [b3182] or dacC [b0839] or dacD [b2010] | -

Genes: ftsI, mrdA, mrcB, mrcA, dacA, dacB, dacC, dacD, murJ, pbpC